Pathway: Cobalamin transport and metabolism - Paenibacillus mucilaginosus 3016
KEGG pathway pmq04980
Organism: Paenibacillus mucilaginosus 3016 (Prokaryotes > Bacteria > Bacilli > Paenibacillus)
The steps and any description are KEGG's general ones. This genome's genes are matched to them by orthology.
Class: Organismal Systems > Digestive system

## Interactions and regulation (reference wiring, genes placed by orthology)
- PM3016_6407 [MMAB] activates Cob(II)alamin by binding.

## Genes
- PM3016_3162: methionine synthase [K00548; EC 2.1.1.13]
- PM3016_6407: YvqK [K00798; EC 2.5.1.17]
